AAA278I18 (joshamilton/Hamilton_acI_2017): Vitamin B6 metabolism
Organism: an organism or community that the file does not name
6 reactions and 5 genes.
The model file names no subsystems; reactions are grouped by the subsystem or pathway that their identifiers have in BiGG, VMH, KEGG or MetaCyc, so a group may be only a fragment of its pathway.

- 4-(Phosphonooxy)-threonine => 4-Hydroxy-L-threonine in the cytosol. O-Phospho-4-hydroxy-L-threonine phospho-lyase (adding water) (EC 4.2.3.1), encoded by AAA278I18_CDS_1175.
- Pyridoxamine phosphate => Pyridoxal phosphate in the cytosol. Pyridoxamine-5'-phosphate:oxygen oxidoreductase (deaminating) (EC 1.4.3.5), encoded by AAA278I18_CDS_1638.
- Glyceraldehyde3-phosphate + D-Ribulose5-phosphate => Pyridoxal phosphate in the cytosol. rxn05144, encoded by AAA278I18_CDS_1052.
- D-Erythrose4-phosphate => 4-Phosphoerythronate in the cytosol. D-erythrose 4-phosphate:NAD+ oxidoreductase (EC 1.2.1.72), encoded by AAA278I18_CDS_1774.
- Pyridoxine phosphate => Pyridoxal phosphate in the cytosol. Pyridoxine 5-phosphate:oxygen oxidoreductase (deaminating) (EC 1.4.3.5), encoded by AAA278I18_CDS_1638.
- 4-(Phosphonooxy)-threonine <=> 2-Oxo-3-hydroxy-4-phosphobutanoate in the cytosol. O-Phospho-4-hydroxy-L-threonine:2-oxoglutarate aminotransferase (EC 2.6.1.52), encoded by AAA278I18_CDS_1637.